AGORA2 Clostridium sp HGF2: Terpenoid backbone biosynthesis
Organism: Clostridium sp HGF2
14 reactions and 8 genes.

- Glyceraldehyde 3-phosphate + H+ + Pyruvate => CO2 + 1-deoxy-D-xylulose 5-phosphate in the cytosol. 1-deoxy-D-xylulose 5-phosphate synthase (EC 4.1.3.37), encoded by HMPREF9406_RS01905.
- 1-deoxy-D-xylulose 5-phosphate + H+ + NADPH <=> 2-C-methyl-D-erythritol 4-phosphate + NADP+ in the cytosol. 1-deoxy-D-xylulose reductoisomerase, reversible (EC 1.1.1.267), encoded by HMPREF9406_RS18995.
- 2-C-methyl-D-erythritol 4-phosphate + CTP + H+ => 4-(cytidine 5-diphospho)-2-C-methyl-D-erythritol + Diphosphate in the cytosol. 2-C-methyl-D-erythritol 4-phosphate cytidylyltransferase (EC 2.7.7.60), encoded by HMPREF9406_RS15210.
- 4-(cytidine 5-diphospho)-2-C-methyl-D-erythritol + ATP => 2-phospho-4-(cytidine 5-diphospho)-2-C-methyl-D-erythritol + ADP + H+ in the cytosol. 4-(cytidine 5-diphospho)-2-C-methyl-D-erythritol kinase (EC 2.7.1.148), encoded by HMPREF9406_RS18065.
- 2-phospho-4-(cytidine 5-diphospho)-2-C-methyl-D-erythritol => 2-C-methyl-D-erythritol 2,4-cyclodiphosphate + CMP in the cytosol. 2-C-methyl-D-erythritol 2,4-cyclodiphosphate synthase (EC 4.6.1.12), encoded by HMPREF9406_RS13025.
- 2-C-methyl-D-erythritol 2,4-cyclodiphosphate + NADH => 1-hydroxy-2-methyl-2-(E)-butenyl 4-diphosphate + H2O + NAD+ in the cytosol. 2C-methyl-D-erythritol 2,4 cyclodiphosphate dehydratase (EC 1.17.7.1), encoded by HMPREF9406_RS01680.
- 1-hydroxy-2-methyl-2-(E)-butenyl 4-diphosphate + H+ + NADH => Dimethylallyl diphosphate + H2O + NAD+ in the cytosol. 1-hydroxy-2-methyl-2-(E)-butenyl 4-diphosphate reductase (dmpp) (EC 1.17.1.2), encoded by HMPREF9406_RS01660.
- 1-hydroxy-2-methyl-2-(E)-butenyl 4-diphosphate + H+ + NADPH <=> Dimethylallyl diphosphate + H2O + NADP+ in the cytosol. 4-hydroxy-3-methylbut-2-enyl diphosphate reductase (NADP), reversible (EC 1.17.1.2), encoded by HMPREF9406_RS01660.
- 1-hydroxy-2-methyl-2-(E)-butenyl 4-diphosphate + H+ + NADH => H2O + Isopentenyl diphosphate + NAD+ in the cytosol. 1-hydroxy-2-methyl-2-(E)-butenyl 4-diphosphate reductase (ipdp) (EC 1.17.1.2), encoded by HMPREF9406_RS01660.
- 2-trans,6-trans,10-trans-geranylgeranyl diphosphate(3-) + Isopentenyl diphosphate => all-trans-Pentaprenyl diphosphate + Diphosphate in the cytosol. geranylgeranyltranstransferase (EC 2.5.1.81), encoded by HMPREF9406_RS11705.
- Isopentenyl diphosphate + all-trans-Pentaprenyl diphosphate => all-trans-Hexaprenyl diphosphate + Diphosphate in the cytosol. trans-pentaprenyltranstransferase (EC 2.5.1.90), encoded by HMPREF9406_RS11705.
- all-trans-Hexaprenyl diphosphate + Isopentenyl diphosphate => all-trans-Heptaprenyl diphosphate + Diphosphate in the cytosol. trans-hexaprenyltranstransferase (EC 2.5.1.30), encoded by HMPREF9406_RS11705 and unknown gene.
- all-trans-Heptaprenyl diphosphate + Isopentenyl diphosphate => all-trans-Octaprenyl diphosphate + Diphosphate in the cytosol. all-trans-Heptaprenyltransferase (EC 2.5.1.90), no gene assigned.
- 1-hydroxy-2-methyl-2-(E)-butenyl 4-diphosphate + H+ + NADPH => H2O + Isopentenyl diphosphate + NADP+ in the cytosol. isopentenyl-diphosphateNAD(P)+ oxidoreductase (EC 1.17.1.2), encoded by HMPREF9406_RS01660.

Genes: HMPREF9406_RS18065, HMPREF9406_RS01660, HMPREF9406_RS18995, HMPREF9406_RS01905, HMPREF9406_RS11705, HMPREF9406_RS01680, HMPREF9406_RS13025, HMPREF9406_RS15210